A KEGG organism pathway
Organism: Pedobacter sp. FW305-3-2-15-E-R2A2 (Prokaryotes > Bacteria > Bacteroidota > Pedobacter)
Derived from the reference map by orthology, which does not show that the pathway is active here.
Only part of this genome's gene assignments is listed here.

## Reactions
Iminoaspartate => Quinolinate. Quinolinate + 2 H2O + Orthophosphate <=> Iminoaspartate + Glycerone phosphate (R04292, EC 2.5.1.72). Catalysed by quinolinate synthase: nadA (AAFF35_29235).
Nicotinate D-ribonucleotide <=> Deamino-NAD+. ATP + Nicotinate D-ribonucleotide <=> Diphosphate + Deamino-NAD+ (R03005, EC 2.7.7.18). Catalysed by nicotinate-nucleotide adenylyltransferase: nadD (AAFF35_29850).
Nicotinate D-ribonucleotide <=> Nicotinate. Nicotinate D-ribonucleotide + Diphosphate + ADP + Orthophosphate <=> Nicotinate + 5-Phospho-alpha-D-ribose 1-diphosphate + ATP + H2O + H+ (R01724, EC 6.3.4.21). Catalysed by nicotinate phosphoribosyltransferase: pncB (AAFF35_17365).
Nicotinate D-ribonucleotide => Nicotinate D-ribonucleoside. Nicotinate D-ribonucleotide + H2O <=> Nicotinate D-ribonucleoside + Orthophosphate (R03346, EC 3.1.3.5). Catalysed by 5'/3'-nucleotidase: surE (AAFF35_02005).
Nicotinamide D-ribonucleotide <=> NAD+. ATP + Nicotinamide D-ribonucleotide <=> Diphosphate + NAD+ (R00137, EC 2.7.7.18). Catalysed by nicotinate-nucleotide adenylyltransferase: nadD.
Nicotinamide D-ribonucleotide => Nicotinamide-beta-riboside. Nicotinamide D-ribonucleotide + H2O <=> Nicotinamide-beta-riboside + Orthophosphate (R02323, EC 3.1.3.5). Catalysed by 5'/3'-nucleotidase: surE.

Name of this pathway: Nicotinate and nicotinamide metabolism - Pedobacter sp. FW305-3-2-15-E-R2A2
KEGG pathway pedf00760
Class: Metabolism > Metabolism of cofactors and vitamins
